AGORA2 Campylobacter coli 90 3: Zeatin biosynthesis
Organism: Campylobacter coli 90 3
3 reactions and 3 genes.

1. 2-Isopentenyl-diphosphate:ATP delta2-isopentenyltransferase
   ATP + Dimethylallyl diphosphate + H+ ⇌ Isopentenyladenosine-5-triphosphate + Diphosphate  (cytosol)
   Genes: WP_004285280.1 or CCO10_RS05415

2. O-Acetyl-L-serine acetate-lyase (adding N6-substituted adenine)
   O-Acetyl-L-serine + trans-Zeatin ⇌ Acetate + H+ + Lupinate  (cytosol)
   Genes: WP_002784211.1

3. 2-Isopentenyl-diphosphate:ADP delta2-isopentenyltransferase
   ADP + Dimethylallyl diphosphate + H+ ⇌ Isopnetenyladenosine-5-diphosphate + Diphosphate  (cytosol)
   Genes: CCO10_RS05415 or WP_004285280.1

Genes: WP_004285280.1, CCO10_RS05415, WP_002784211.1